Terpenoid backbone biosynthesis in Alistipes indistinctus
Subsystem of 626932.184 (emmamglass/ProbioticsAndWomensHealth), a genome-scale metabolic model of Alistipes indistinctus. It holds 11 reactions and 10 genes.
The model file names no subsystems; reactions are grouped by the subsystem or pathway that their identifiers have in BiGG, VMH, KEGG or MetaCyc, so a group may be only a fragment of its pathway.
The model names genes by KEGG entries, such as ald:GFH31_02470. These are probably homologs, not this organism's own genes.

1. (E)-4-hydroxy-3-methylbut-2-en-1-yl-diphosphate:oxidized ferredoxin (rxn32619_c), EC 1.17.7.1
   2-C-methyl-D-erythritol2-4-cyclodiphosphate + 2 Reducedferredoxin + 2 H+ <-> 1-Hydroxy-2-methyl-2-butenyl 4-diphosphate + 2 Oxidizedferredoxin + H2O  (cytosol)
   Genes: ald:GFH31_02470

2. (E)-4-hydroxy-3-methylbut-2-en-1-yl diphosphate reductase (rxn26481_c), EC 1.17.1.2
   NADH + H+ + 1-Hydroxy-2-methyl-2-butenyl 4-diphosphate -> DMAPP + H2O + NAD  (cytosol)
   Genes: ald:GFH31_12525 or piv:NCTC13079_00754 or sth:STH1670

3. (2E,6E)-farnesyl diphosphate synthetase (rxn38135_c), EC 2.5.1.1
   Isopentenyldiphosphate + DMAPP -> PPi + H+ + Geranyldiphosphate  (cytosol)
   Genes: ald:GFH31_09675

4. (2E,6E)-farnesyl diphosphate synthase (rxn38104_c), EC 2.5.1.10
   Geranyldiphosphate + Isopentenyldiphosphate -> Farnesyldiphosphate + PPi + H+  (cytosol)
   Genes: ald:GFH31_09675

5. Trans,Trans-Farnesyl-Diphosphate:Isopentenyl-Diphosphate Farnesyltranstransferase (rxn38099_c), EC 2.5.1.29
   Isopentenyldiphosphate + Farnesyldiphosphate -> Geranylgeranyl diphosphate + PPi + H+  (cytosol)
   Genes: ald:GFH31_09675

6. (2E,6E)-Farnesyl-Diphosphate:Isopentenyl-Diphosphate Farnesyltranstransferase (Adding 5 Isopentenyl Units) (rxn09037_c), EC 2.5.1.90
   5 Isopentenyldiphosphate + Farnesyldiphosphate -> 5 PPi + 5 H+ + Farnesylfarnesylgeraniol  (cytosol)
   Genes: ald:GFH31_09855

7. (E)-4-hydroxy-3-methylbut-2-en-1-yl diphosphate reductase (rxn19956_c), EC 1.17.1.2
   NADPH + H+ + 1-Hydroxy-2-methyl-2-butenyl 4-diphosphate -> Isopentenyldiphosphate + H2O + NADP  (cytosol)
   Genes: ald:GFH31_12525 or piv:NCTC13079_00754 or sth:STH1670

8. Di-Trans,Poly-Cis-Decaprenyl-Diphosphate:Isopentenyl-Diphosphate (rxn32376_c), EC 2.5.1.31
   trans,trans,cis-Geranylgeranyl diphosphate + 7 Isopentenyldiphosphate -> 7 PPi + 7 H+ + Bactoprenyl diphosphate  (cytosol)
   Genes: ald:GFH31_00680

9. 1-Deoxy-D-xylulose-5-phosphate isomeroreductase (rxn19646_c), EC 1.1.1.267
   2-C-methyl-D-erythritol4-phosphate + NADP <-> NADPH + H+ + 1-deoxy-D-xylulose5-phosphate  (cytosol)
   Genes: ald:GFH31_08010

10. Cdp-Me Kinase (rxn27525_c), EC 2.7.1.148
   4--cytidine5-diphospho-2-C-methyl-D-erythritol + ATP <-> 2-phospho-4--cytidine5-diphospho-2-C-methyl-D-erythritol + ADP + H+  (cytosol)
   Genes: ald:GFH31_01360

11. 2-C-methyl-D-erythritol 2,4-cyclodiphosphate synthase (rxn28646_c), EC 4.6.1.12
   CMP + 2-C-methyl-D-erythritol2-4-cyclodiphosphate -> 2-phospho-4--cytidine5-diphospho-2-C-methyl-D-erythritol  (cytosol)
   Genes: ald:GFH31_05550